EMBL GEMs Exiguobacterium aurantiacum DSM 6208: Exchange and demand reactions
Organism: Exiguobacterium aurantiacum DSM 6208
171 reactions.

Boundary reactions, extracellular space, both ways: D-Glucose; H2O; 2-Dehydro-D-gluconate; H+; 2 Hydroxymethyl phenol; 2-Phosphoglycolate; L-Leucine; 3'-AMP; 3'-cmp; 3'-GMP; 3-Methylbutanoic acid; 3-Oxoadipate; 3'-UMP; 4-Hydroxybenzaldehyde; 4-Hydroxybenzoate; L-Alanine; Chloride; Dextrin; L-Arabinose; L Arabinitol; 4-Aminobutanoate; Acetaldehyde; Acetate; Choline; N-Acetylmuramate; Phosphate; Riboflavin; R Acetoin; Ammonium; L-Malate; D-Alanyl-D-alanine; L-Cysteine; D-Alanine; L-Glutamine; Glycine; L-Serine; L-Threonine; L-Arginine; Cys-Gly; Maltose; Maltotriose; Starch n=1200 repeat units (300 repeat units amylose, 900 repeat units amylopectin, corresponds to potatoe starch); Amylose (n=300 repeat units, alpha-1,4-glc); D Arabinose; Fe3+; Arbutin; L-Lysine; Ornithine; L-Phenylalanine; Potassium; L-Proline; Beta-Alanine; Cellobiose; Methanol; Alpha Methyl D glucoside; Beta Methylglucoside; Butanol; Butyrate (n-C4:0); Benzaldehyde; Benzoate; Calcium; 1,5-Diaminopentane; Catechol; Choline sulfate; Citrate; Magnesium; Mn2+; Co2+; Zinc; Succinate; Formate; Oxalate; CO2; L-Carnitine; Cu2+; Cu+; O2; L-Glutamate; Cytidine; Deoxycytidine; D-Lactate; Deoxyribose; D-Serine; Ethanolamine; Ethanol; H2; Fe2+; Enterochelin; Fe-enterobactin; D-Fructose; Fumarate; D-Galactose; D-Glucosamine; Reduced glutathione; D Gluconate; D-Glucuronate; Glycerol 3-phosphate; Glycine betaine; Glycogen (n=1500 repeat units) (glc alpha 1,4/6 glc); Glycerol; Oxidized glutathione; Hydrogen peroxide; Guanine; Hydrogen sulfide; Protoheme; Hexanesulfonate; L-Histidine; 4-Hydroxyphenylacetate; Hydroquinone; Hypoxanthine; Hexanoate (n-C6:0); Taurine; L-Isoleucine; Myo-Inositol; Lactose; L-alanine-L-glutamate; L-Lactate; Maltoheptaose; Two linked disacharide pentapeptide murein units (uncrosslinked, middle of chain); Two disacharide linked murein units, pentapeptide crosslinked tetrapeptide (A2pm->D-ala) (middle of chain); Two disacharide linked murein units, pentapeptide corsslinked tripeptide (A2pm->A2pm) (middle of chain); Three linked disacharide pentapeptide murein units (uncrosslinked, middle of chain); Three disacharide linked murein units (pentapeptide crosslinked tetrapeptide (A2pm->D-ala) tetrapeptide corsslinked tetrapeptide (A2pm->D-ala)) (middle of chain); Two disacharide linked murein units, tetrapeptide corsslinked tetrapeptide (A2pm->D-ala) (middle of chain); Three disacharide linked murein units (tetrapeptide crosslinked tetrapeptide (A2pm->D-ala) & tetrapeptide corsslinked tetrapeptide (A2pm->D-ala)) (middle of chain); Two linked disacharide pentapeptide and tetrapeptide murein units (uncrosslinked, middle of chain); Two linked disacharide tetrapeptide murein units (uncrosslinked, middle of chain); Two linked disacharide tetrapeptide and tripeptide murein units (uncrosslinked, middle of chain); Two linked disacharide pentapeptide and tripeptide murein units (uncrosslinked, middle of chain); L-Methionine; L Methionine S oxide; D-Mannitol; Molybdate; Undecaprenyl-diphospho-N-acetylmuramoyl-(N-acetylglucosamine)-L-ala-D-glu-meso-2,6-diaminopimeloyl-D-ala-D-ala; Undecaprenyl diphosphate; Methanesulfonate; Nitrite; Nitrate; Nitric oxide; Uridine; Undecaprenyl diphosphate galactose-rhamnose-mannose-abequose-acetyl; Phenylacetic acid; Phthiocerol dimycocerosate A (Mtb); (R)-Pantothenate; Propionate (n-C3:0); Pullulan (n=1200 repeat units, alpha-1,4 and alph-1,6 bounds); Pyruvate; Sulfate; Urate; L-Tryptophan.
Boundary reactions, extracellular space, both ways: L-Tyrosine; L-Valine; Raffinose; Ribitol; Spermidine; Urea; D-Ribose; Salicin; Sulfur; Sucrose; Thiamin; Thymidine; Toluene; Trehalose; Undecaprenyl phosphate; Uracil; Xanthine.
Boundary reactions, cytosol, leaves the system: 5'-deoxyribose; Bis-molybdopterin guanine dinucleotide; 4-hydroxy-5-methyl-3(2H)-furanone; Lipoate (protein bound).